formaldehyde assimilation I (serine pathway) in an organism or community that the file does not name
Subsystem of Generated from BioCyc Pathway/Genome Database (SMRUCC/GCModeller), a genome-scale metabolic model of an organism or community that the file does not name. It holds 7 reactions and 2 genes.

1. formaldehyde thf binding
   formaldehyde + tetrahydrofolate -> 5,10-methylenetetrahydrofolate + H2O  (CCO-CYTOSOL)

2. (S)-Malate:CoA ligase (ADP-forming), EC 6.2.1.9
   (S)-malate + CoA + ATP <-> phosphate + (S)-malyl-CoA + ADP  (CCO-CYTOSOL)
   Genes: XC_1064

3. (3S)-3-Carboxy-3-hydroxypropanoyl-CoA glyoxylate-lyase, EC 4.1.3.24
   (S)-malyl-CoA -> glyoxylate + acetyl-CoA  (CCO-CYTOSOL)

4. L-Serine:glyoxylate aminotransferase, EC 2.6.1.45
   glyoxylate + L-serine <-> hydroxypyruvate + glycine  (CCO-CYTOSOL)
   Genes: XC_0293

5. L-Serine:glyoxylate aminotransferase, EC 2.6.1.45
   glyoxylate + L-serine <-> hydroxypyruvate + glycine  (CCO-CYTOSOL)
   Genes: XC_0293

6. HYDROXYPYRUVATE-REDUCTASE-RXN-GLYCERATE/NAD//OH-PYR/NADH/PROTON.34., EC 1.1.1.81
   hydroxypyruvate + NADH + H+ -> D-glycerate + NAD+  (CCO-CYTOSOL)

7. HYDROXYPYRUVATE-REDUCTASE-RXN-GLYCERATE/NADP//OH-PYR/NADPH/PROTON.36., EC 1.1.1.81
   hydroxypyruvate + NADPH + H+ -> D-glycerate + NADP+  (CCO-CYTOSOL)

Genes: XC_0293, XC_1064